One subsystem of akk_GCF_026072915.1 (Zhangjyfree/fast-mic-manuscript), a genome-scale metabolic model of an organism or community that the file does not name: 19 reactions and 7 genes.

- NAD + Glycerol ⇌ H+ + NADH + D-Glyceraldehyde in the cytosol. Glycerol:NAD+ oxidoreductase (EC 1.1.1.21), encoded by NZ_AP025943_1_230 or NZ_AP025943_1_2344 or NZ_AP025943_1_900. KEGG R01036; MetaNetX MNXR95709.
- NADP + (2R)-2,3-dihydroxy-3-methylbutanoate ⇌ H+ + NADPH + (2S)-2-hydroxy-2-methyl-3-oxobutanoate in the cytosol. (R)-2,3-Dihydroxy-3-methylbutanoate:NADP+ oxidoreductase (isomerizing) (EC 1.1.1.86), encoded by NZ_AP025943_1_1604.
- TPP + (2S)-2-hydroxy-2-methyl-3-oxobutanoate ⇌ Pyruvate + 2-Hydroxyethyl-ThPP in the cytosol. (S)-2-Acetolactate pyruvate-lyase (carboxylating) (EC 2.2.1.6), encoded by NZ_AP025943_1_90.
- H+ + 2 Pyruvate → CO2 + ALCTT in the cytosol. pyruvate:pyruvate acetaldehydetransferase (decarboxylating) (EC 2.2.1.6), encoded by NZ_AP025943_1_90. KEGG R00006; MetaNetX MNXR106335.
- ALCTT + TPP ⇌ Pyruvate + 2-Hydroxyethyl-ThPP in the cytosol. 2-Acetolactate pyruvate-lyase (carboxylating) (EC 2.2.1.6), encoded by NZ_AP025943_1_90. KEGG R03050; MetaNetX MNXR107912.
- H+ + Pyruvate + TPP → CO2 + 2-Hydroxyethyl-ThPP in the cytosol. pyruvate:thiamin diphosphate acetaldehydetransferase (decarboxylating) (EC 2.2.1.6), encoded by NZ_AP025943_1_90 and NZ_AP025943_1_908. KEGG R00014; MetaNetX MNXR102428.
- 2-Hydroxyethyl-ThPP + 2-Oxobutyrate ⇌ TPP + 2-Aceto-2-hydroxybutanoate in the cytosol. (S)-2-Aceto-2-hydroxybutanoate pyruvate-lyase (carboxylating) (EC 2.2.1.6), encoded by NZ_AP025943_1_90.
- 2-Aceto-2-hydroxybutanoate ⇌ (R)-3-Hydroxy-3-methyl-2-oxopentanoate in the cytosol. (S)-2-Aceto-2-hydroxybutanoate:NADP+ oxidoreductase (isomerizing) (EC 1.1.1.86), encoded by NZ_AP025943_1_1604.
- NADP + 2,3-Dihydroxy-3-methylvalerate ⇌ H+ + NADPH + (R)-3-Hydroxy-3-methyl-2-oxopentanoate in the cytosol. (R)-2,3-Dihydroxy-3-methylpentanoate:NADP+ oxidoreductase (isomerizing) (EC 1.1.1.86), encoded by NZ_AP025943_1_1604.
- H+ + NADPH + 2-Aceto-2-hydroxybutanoate ⇌ NADP + 2,3-Dihydroxy-3-methylvalerate in the cytosol. ketol-acid reductoisomerase (2-Acetolactate) (EC 1.1.1.86), encoded by NZ_AP025943_1_1604.
- 2,3-Dihydroxy-3-methylvalerate → H2O + 3MOP in the cytosol. (R)-2,3-Dihydroxy-3-methylpentanoate hydro-lyase (EC 4.2.1.9), encoded by NZ_AP025943_1_1292.
- 2,3-Dihydroxy-3-methylvalerate → H2O + (R)-2-Oxo-3-methylpentanoate in the cytosol. dihydroxy-acid dehydratase (2,3-dihydroxy-3-methylpentanoate) (EC 4.2.1.9), encoded by NZ_AP025943_1_1292.
- H+ + Pyruvate + 2-Oxobutyrate → CO2 + 2-Aceto-2-hydroxybutanoate in the cytosol. pyruvate:2-oxobutanoate acetaldehydetransferase (decarboxylating) (EC 2.2.1.6), encoded by NZ_AP025943_1_90.
- H+ + 2 Pyruvate → CO2 + (2S)-2-hydroxy-2-methyl-3-oxobutanoate in the cytosol. pyruvate:pyruvate acetaldehydetransferase (decarboxylating) (EC 2.2.1.6), encoded by NZ_AP025943_1_90.
- (2S)-2-hydroxy-2-methyl-3-oxobutanoate ⇌ 2-Oxo-3-hydroxyisovalerate in the cytosol. (S)-2-Acetolactate methylmutase (EC 1.1.1.86), encoded by NZ_AP025943_1_1604.
- NADP + 2,3-Dihydroxy-isovalerate ⇌ H+ + NADPH + 2-Oxo-3-hydroxyisovalerate in the cytosol. (R)-2,3-Dihydroxy-3-methylbutanoate:NADP+ oxidoreductase (isomerizing) (EC 1.1.1.86), encoded by NZ_AP025943_1_1604.
- H+ + ALCTT + NADPH → NADP + 2,3-Dihydroxy-isovalerate in the cytosol. 2,3-Dihydroxy-3-methylbutanoate:NADP+ oxidoreductase (isomerizing) (EC 1.1.1.86), encoded by NZ_AP025943_1_1604. KEGG R03051; MetaNetX MNXR107913.
- 2,3-Dihydroxy-isovalerate → H2O + 3-Methyl-2-oxobutanoate in the cytosol. 2,3-Dihydroxy-3-methylbutanoate hydro-lyase (EC 4.2.1.9), encoded by NZ_AP025943_1_1292. KEGG R01209; MetaNetX MNXR106867.
- (2R)-2,3-dihydroxy-3-methylbutanoate → H2O + 3-Methyl-2-oxobutanoate in the cytosol. (R)-2,3-Dihydroxy-3-methylbutanoate hydro-lyase (EC 4.2.1.9), encoded by NZ_AP025943_1_1292.

Subsystem: pyruvate fermentation to isobutanol (engineered)